Steroid biosynthesis in Chloroflexus aurantiacus (strain ATCC 29366 / DSM 635 / J-10-fl)
Subsystem of Path2Models BMID000000140966, a genome-scale metabolic model of Chloroflexus aurantiacus (strain ATCC 29366 / DSM 635 / J-10-fl). It holds 2 reactions and 1 gene.
The model assigns no subsystems; reactions are grouped by the KEGG pathway of their KEGG reaction, so a group may be only a fragment of its pathway. Arrows are two-way because the pipeline did not curate directions.

reaction | equation | compartment | EC | gene rule | PMID
MNXR59177_i: farnesyl-diphosphate:farnesyl-diphosphate farnesyltransferase | 2 Farnesyl diphosphate <=> diphosphate(3-) + presqualene diphosphate | intracellular | 2.5.1.-, 2.5.1.103, 2.5.1.21, 2.5.1.96 | MetaCyc_GIXU_2730_MONOMER | -
MNXR8602_i: presqualene-diphosphate diphosphate-lyase (reducing, squalene-forming) | H(+) + presqualene diphosphate + NADPH <=> diphosphate(3-) + squalene + NADP(+) | intracellular | 1.3.1.-, 1.3.1.96, 2.5.1.21 | MetaCyc_GIXU_2730_MONOMER | -